Ascorbate and aldarate metabolism in Klebsiella pneumoniae subsp pneumoniae KPNIH22
Subsystem of AGORA2 Klebsiella pneumoniae subsp pneumoniae KPNIH22, a genome-scale metabolic model of Klebsiella pneumoniae subsp pneumoniae KPNIH22, version 2.01. It holds 8 reactions and 18 genes.
Reactions are grouped by the subsystem they have in other AGORA2 strains.

- L-ascorbate-6-phosphate + H2O -> 3-keto-L-gulonate-6-phosphate + H+ in the cytoplasm. L-ascorbate 6-phosphate lactonase (EC 3.1.1.-), encoded by KPNIH22_RS15075.
- 2,5-diketo-D-gluconate + H+ + NADPH <-> 5-Dehydro-D-gluconate + NADP+ in the cytoplasm. 2,5-diketo-D-gluconate reductase (NADPH), encoded by WP_002908287.1 or WP_002908285.1.
- D-Galactarate -> 5-Dehydro-4-deoxy-D-glucarate + H2O in the cytoplasm. galactarate dehydratase (EC 4.2.1.42), encoded by KPNIH22_RS19915 or KPNIH22_RS26670 or KPNIH22_RS26680 or KPNIH22_RS26705 or WP_004152487.1 or KPNIH22_RS07880 or WP_002883303.1.
- 5-Dehydro-4-deoxy-D-glucarate -> 2-Hydroxy-3-oxopropanoate + Pyruvate in the cytoplasm. 5-dehydro-4-deoxyglucarate aldolase (EC 4.1.2.20), encoded by KPNIH22_RS19900.
- 2-Hydroxy-3-oxopropanoate + Pyruvate <-> 2-Dehydro-3-deoxy-D-glucarate in the cytoplasm. 2-dehydro-3-deoxyglucarate aldolase (EC 4.1.2.20), encoded by KPNIH22_RS19900.
- D-glucarate(2-) -> 5-Dehydro-4-deoxy-D-glucarate + H2O in the cytoplasm. glucarate dehydratase (EC 4.2.1.40), encoded by WP_002915223.1 or WP_002915224.1 or KPNIH22_RS26470 or WP_002886970.1 or WP_002892496.1.
- D-glucarate(2-) -> 2-Dehydro-3-deoxy-D-glucarate + H2O in the cytoplasm. D-glucarate hydro-lyase (EC 4.2.1.40), encoded by KPNIH22_RS26470 or WP_002915223.1 or WP_002915224.1 or WP_002886970.1 or WP_002892496.1.
- L-gulono-1,4-lactone + H2O <-> L-gulonate + H+ in the cytoplasm. L-Gulono-1,4-lactone lactonohydrolase, encoded by WP_002910438.1 or WP_002889433.1.

Genes: KPNIH22_RS19900, KPNIH22_RS15075, WP_002908287.1, WP_002908285.1, KPNIH22_RS19915, KPNIH22_RS26670, KPNIH22_RS26680, KPNIH22_RS26705, WP_004152487.1, KPNIH22_RS07880, WP_002883303.1, WP_002915223.1, WP_002915224.1, KPNIH22_RS26470, WP_002886970.1, WP_002892496.1, WP_002910438.1, WP_002889433.1